Helicobacter pylori 26695_GCF_000307795.1.seed (wupeng1998/PEAR): genome-scale metabolic model of Helicobacter pylori 26695
File Helicobacter pylori 26695_GCF_000307795.1.seed.xml in the GitHub repository wupeng1998/PEAR.
kbase_compartment_data_c0: {'pH': 7, 'potential': 0, 'compartmentIndex': '0'}
kbase_compartment_data_e0: {'pH': 7, 'potential': 0, 'compartmentIndex': '0'}

The model has 899 reactions, 900 metabolites and 447 genes. Metabolites by compartment: cytosol 844, extracellular 56.
The model file names no subsystems; reactions are grouped by the subsystem or pathway that their identifiers have in BiGG, VMH, KEGG or MetaCyc, so a group may be only a fragment of its pathway.

Subsystems (reactions, genes):
- Reactions with no subsystem: 226, 143
- Transport: 66, 56
- Exchange and demand reactions: 59, 0
- Purine metabolism: 56, 25
- Pyrimidine metabolism: 31, 20
- Fatty acid biosynthesis: 31, 9
- Porphyrin and chlorophyll metabolism: 21, 10
- Lipopolysaccharide biosynthesis: 19, 15
- Phenylalanine, tyrosine and tryptophan biosynthesis: 18, 15
- Arginine and proline metabolism: 17, 10
- Pantothenate and CoA biosynthesis: 16, 7
- Folate biosynthesis: 15, 12
- Glycine, serine and threonine metabolism: 15, 15
- Ubiquinone and other terpenoid-quinone biosynthesis: 15, 6
- Alanine, aspartate and glutamate metabolism: 14, 11
- Nicotinate and nicotinamide metabolism: 13, 9
- Cysteine and methionine metabolism: 12, 6
- Lysine biosynthesis: 12, 9
- Glycolysis / Gluconeogenesis: 11, 14
- Terpenoid backbone biosynthesis: 11, 5
- Pentose phosphate pathway: 11, 9
- Riboflavin metabolism: 10, 6
- biotin biosynthesis I: 10, 5
- Thiamine metabolism: 9, 6
- Histidine metabolism: 9, 0
- Biotin metabolism: 8, 5
- Peptidoglycan biosynthesis: 7, 4
- Citrate cycle (TCA cycle): 7, 8
- One carbon pool by folate: 7, 4
- Fructose and mannose metabolism: 6, 5
- Fatty acid elongation: 6, 1
- Valine, leucine and isoleucine biosynthesis: 6, 1
- molybdenum cofactor biosynthesis: 6, 5
- Amino sugar and nucleotide sugar metabolism: 5, 4
- Streptomycin biosynthesis: 5, 1
- Vitamin B6 metabolism: 4, 4
- Valine, leucine and isoleucine degradation: 4, 2
- superpathway of chorismate metabolism: 4, 2
- Glyoxylate and dicarboxylate metabolism: 4, 3
- Phenylalanine metabolism: 3, 4
- Methane metabolism: 3, 2
- Pentose and glucuronate interconversions: 3, 1
- D-Glutamine and D-glutamate metabolism: 3, 3
- Propanoate metabolism: 3, 6
- 6-hydroxymethyl-dihydropterin diphosphate biosynthesis II (Methanocaldococcus): 3, 0
- ubiquinol-8 biosynthesis (eukaryotic): 3, 0
- superpathway of branched chain amino acid biosynthesis: 3, 0
- glycine biosynthesis II: 3, 0
- Pyruvate metabolism: 2, 2
- Lipid A-core biosynthesis (E. coli K-12): 2, 3
- Glycerophospholipid metabolism: 2, 1
- Carbon fixation in photosynthetic organisms: 2, 2
- Nitrogen metabolism: 2, 2
- Glutathione metabolism: 2, 3
- Sulfur metabolism: 2, 2
- Lysine degradation: 2, 1
- beta-Alanine metabolism: 2, 2
- D-Alanine metabolism: 2, 1
- Glycerolipid metabolism: 2, 1
- Tryptophan metabolism: 2, 2
- bis(guanylyl molybdenum cofactor) biosynthesis: 2, 1
- superpathway of fatty acid biosynthesis II (plant): 2, 0
- S-adenosyl-L-methionine cycle I: 1, 1
- superpathway of (Kdo)2-lipid A biosynthesis: 1, 1
- (aminomethyl)phosphonate degradation: 1, 1
- Fatty Acid Degradation: 1, 1
- Cyanoamino acid metabolism: 1, 1
- L-lysine biosynthesis I: 1, 1
- Aminobenzoate degradation: 1, 2
- 1,3-propanediol biosynthesis (engineered): 1, 1
- superoxide radicals degradation: 1, 1
- Benzoate degradation: 1, 2
- TCA cycle VII (acetate-producers): 1, 1
- Galactose metabolism: 1, 1
- rubber biosynthesis: 1, 1
- ATP biosynthesis: 1, 9
- Synthesis and degradation of ketone bodies: 1, 2
- enterobacterial common antigen biosynthesis: 1, 1
- aerobic respiration I (cytochrome c): 1, 2
- Styrene degradation: 1, 2
- superpathway of histidine, purine, and pyrimidine biosynthesis: 1, 1
- 9-decynoate biosynthesis: 1, 1
- pentose phosphate pathway (oxidative branch) I: 1, 1
- thiamine diphosphate biosynthesis I (E. coli): 1, 1
- base-degraded thiamine salvage: 1, 1
- prenylated FMNH2 biosynthesis: 1, 1
- biotin biosynthesis II: 1, 1
- thiazole biosynthesis II (aerobic bacteria): 1, 1
- guanylyl molybdenum cofactor biosynthesis: 1, 1
- methylerythritol phosphate pathway I: 1, 1
- superpathway of menaquinol-8 biosynthesis II: 1, 1
- L-lysine degradation VII: 1, 0
- Toluene degradation: 1, 0
- superpathway of phospholipid biosynthesis I (bacteria): 1, 0
- Tropane, piperidine and pyridine alkaloid biosynthesis: 1, 0
- superpathway of purine nucleotides de novo biosynthesis II: 1, 0
- pyridoxal 5'-phosphate biosynthesis II: 1, 0
- fatty acid elongation -- saturated: 1, 0
- pyruvate fermentation to acetate and lactate I: 1, 0
- superpathway of pentose and pentitol degradation: 1, 0

Biomass reaction GramNegativeBiomass: 0.031 DNA + 0.563 Protein + 0.21 mRNA + 0.00280458 CoA + 0.00280458 ACP + 0.00280458 NAD + 0.00280458 NADP + 0.00280458 K+ + 0.00280458 Mg + 0.00280458 fe3 + 0.00280458 Ca2+ + 0.00280458 Cl- + 0.00280458 Co2+ + 0.00280458 Cu2+ + 0.00280458 FAD + 0.00280458 Fe2+ + 0.00280458 Mn2+ + 0.00280458 Sulfate + 0.00280458 Zn2+ + 0.00280458 Pyridoxal phosphate + 0.00280458 Riboflavin + 0.00280458 S-Adenosyl-L-methionine + 0.00280458 10-Formyltetrahydrofolate + 0.00280458 Tetrahydrofolate + 0.00280458 5-Methyltetrahydrofolate + 0.00280458 GSH + 0.00280458 Heme + 0.00280458 Siroheme + 0.00280458 Spermidine + 0.00280458 Putrescine + 0.00280458 TPP + 0.00280458 Ubiquinone-8 + 0.00280458 2-Demethylmenaquinone 8 + 0.00280458 Menaquinone 8 + 0.00280458 Calomide + 0.00280458 BIOT + 0.00280458 UDP-N-acetylglucosamine + 0.00280458 FMN + 0.0311018 Stearoylcardiolipin (B. subtilis) + 0.0311018 Phosphatidylglycerol dioctadecanoyl + 0.0311018 phosphatidylethanolamine dioctadecanoyl + 0.0250024 core oligosaccharide lipid A + 0.0250024 Bactoprenyl diphosphate + 0.0250024 Peptidoglycan polymer (n subunits) + 40 ATP + 40 H2O => 0.00280458 apo-ACP + 39.9972 Phosphate + 0.00280458 Dimethylbenzimidazole + 0.00280458 Cobinamide + 0.0250024 Peptidoglycan polymer (n-1 subunits) + 40 ADP + 40 H+ + Biomass